One subsystem of Path2Models BMID000000140536, a genome-scale metabolic model of Rickettsia prowazekii str. Dachau: 27 reactions and 23 genes.
The model assigns no subsystems; reactions are grouped by the KEGG pathway of their KEGG reaction, so a group may be only a fragment of its pathway. Arrows are two-way because the pipeline did not curate directions.

1. 1-(5-Phosphoribosyl)-5-amino-4-carboxyimidazole:L-aspartate ligase (ADP-forming), EC 6.3.2.6
   H(+) + (2S)-2-[5-amino-1-(5-O-phosphonato-beta-D-ribosyl)imidazole-4-carboxamido]succinate + ADP + phosphate <=> ATP + L-aspartate(1-) + 5-amino-1-(5-phosphonato-D-ribosyl)imidazole-4-carboxylate  (intracellular)
   Genes: MA3_01085

2. ATP:ADP phosphatransferase, EC 2.4.2.12, 2.7.4.6, 3.6.4.10
   ATP + ADP <=> ATP + ADP  (intracellular)
   Genes: MA3_00265

3. 2'-Deoxyadenosine 5'-diphosphate:oxidized-thioredoxin 2'-oxidoreductase, EC 1.17.4.1
   thioredoxin + ADP <=> thioredoxin disulfide + H2O + dADP  (intracellular)
   Genes: MA3_02495 or MA3_02500

4. ATP:dADP phosphotransferase, EC 2.7.4.6
   ATP + dADP <=> dATP + ADP  (intracellular)
   Genes: MA3_00265

5. Deoxyadenosine 5'-triphosphate:DNA deoxynucleotidyltransferase (DNA-directed), EC 2.7.7.7
   diphosphate(3-) + DNA <=> dATP + DNA  (intracellular)
   Genes: MA3_00840 or MA3_00935 or MA3_02060 or MA3_03580 or MA3_03800 or MA3_03810 or MA3_04230 or MA3_04265

6. dATP:pyruvate 2-O-phosphotransferase, EC 2.7.1.40
   pyruvate + dATP <=> H(+) + dADP + phosphoenolpyruvate  (intracellular)
   Genes: MA3_00265

7. ATP:dAMP phosphotransferase, EC 2.7.4.11, 2.7.4.3
   dADP + ADP <=> ATP + dAMP  (intracellular)
   Genes: MA3_03105

8. ATP:pyruvate 2-O-phosphotransferase, EC 2.7.1.40
   pyruvate + ATP <=> H(+) + ADP + phosphoenolpyruvate  (intracellular)
   Genes: MA3_00265

9. GTP:pyruvate 2-O-phosphotransferase, EC 2.7.1.40
   H(+) + pyruvate + GTP <=> H(+) + GDP(2-) + phosphoenolpyruvate  (intracellular)
   Genes: MA3_00265

10. 2'-Deoxyguanosine 5'-diphosphate:oxidized-thioredoxin 2'-oxidoreductase, EC 1.17.4.1
   thioredoxin + GDP(2-) <=> thioredoxin disulfide + H2O + dGDP  (intracellular)
   Genes: MA3_02495 or MA3_02500

11. ATP:dGMP phosphotransferase, EC 2.7.4.12, 2.7.4.8
   dGDP + ADP <=> ATP + dGMP(2-)  (intracellular)
   Genes: MA3_03750

12. ATP:dGDP phosphotransferase, EC 2.7.4.6
   H(+) + ATP + dGDP <=> dGTP(3-) + ADP  (intracellular)
   Genes: MA3_00265

13. Deoxyguanosine 5'-triphosphate:DNA deoxynucleotidyltransferase (DNA-directed), EC 2.7.7.7
   diphosphate(3-) + DNA <=> dGTP(3-) + DNA  (intracellular)
   Genes: MA3_00840 or MA3_00935 or MA3_02060 or MA3_03580 or MA3_03800 or MA3_03810 or MA3_04230 or MA3_04265

14. dGTP triphosphohydrolase, EC 3.1.5.1
   H2O + dGTP(3-) <=> H(+) + triphosphate(4-) + 2'-deoxyguanosine  (intracellular)
   Genes: MA3_00310

15. dGTP:pyruvate 2-O-phosphotransferase, EC 2.7.1.40
   pyruvate + dGTP(3-) <=> H(+) + dGDP + phosphoenolpyruvate  (intracellular)
   Genes: MA3_00265

16. ATP:GMP phosphotransferase, EC 2.7.4.8
   H(+) + GMP(3-) + ATP <=> GDP(2-) + ADP  (intracellular)
   Genes: MA3_03750

17. polyribonucleotide:phosphate guanylyltransferase, EC 2.7.7.8
   A 3'-phosphopolynucleotide + phosphate <=> GDP(2-) + A 3'-phosphopolynucleotide  (intracellular)
   Genes: MA3_02450

18. polyribonucleotide:phosphate adenylyltransferase, EC 2.7.7.8
   A 3'-phosphopolynucleotide + phosphate <=> A 3'-phosphopolynucleotide + ADP  (intracellular)
   Genes: MA3_02450

19. ATP:polynucleotide adenylyltransferase, EC 2.7.7.19, 2.7.7.48, 2.7.7.6
   ATP + A 3'-phosphopolynucleotide <=> diphosphate(3-) + A 3'-phosphopolynucleotide  (intracellular)
   Genes: MA3_00680 or MA3_00685 or MA3_02810 or MA3_03090

20. GTP:RNA guanylyltransferase (DNA-directed), EC 2.7.7.48, 2.7.7.6
   A 3'-phosphopolynucleotide + GTP <=> diphosphate(3-) + A 3'-phosphopolynucleotide  (intracellular)
   Genes: MA3_00680 or MA3_00685 or MA3_02810 or MA3_03090

21. ATP:GDP phosphotransferase, EC 2.7.4.6, 2.7.4.8
   H(+) + GTP + ADP <=> ATP + GDP(2-)  (intracellular)
   Genes: MA3_00265

22. ATP:AMP phosphotransferase, EC 2.7.4.3
   AMP + ATP <=> 2 ADP  (intracellular)
   Genes: MA3_03105

23. ATP:IDP phosphotransferase, EC 2.7.4.6
   H(+) + ATP + IDP <=> ITP(3-) + ADP  (intracellular)
   Genes: MA3_00265

24. guanosine 3'-diphosphate 5'-triphosphate 5'-phosphohydrolase, EC 3.6.1.11, 3.6.1.40
   2 H(+) + guanosine 3',5'-bis(diphosphate) + phosphate <=> H(+) + guanosine 3'-diphosphate 5'-triphosphate + H2O  (intracellular)
   Genes: MA3_01445

25. ATP:GTP 3'-diphosphotransferase, EC 2.7.6.5
   H(+) + AMP + guanosine 3'-diphosphate 5'-triphosphate <=> ATP + GTP  (intracellular)
   Genes: MA3_03045

26. ATP:dIDP phosphotransferase, EC 2.7.4.6
   dIDP + ATP <=> dITP + ADP  (intracellular)
   Genes: MA3_00265

27. ATP:adenylylsulfate 3'-phosphotransferase, EC 2.7.1.25
   H(+) + 3'-phosphoadenosine-5'-phosphosulfate + ADP <=> adenosine 5'-phosphosulfate + ATP  (intracellular)
   Genes: MA3_01460

Genes: MA3_02495, MA3_02500, MA3_01085, MA3_02450, MA3_00680, MA3_00685, MA3_02810, MA3_03090, MA3_00840, MA3_00935, MA3_02060, MA3_03580, MA3_03800, MA3_03810, MA3_04230, MA3_04265, MA3_00265, MA3_03105, MA3_03750, MA3_01445, MA3_03045, MA3_00310, MA3_01460

Subsystem: Purine metabolism